One subsystem of Arthrobacter_CORRECTED (javiersolerasanchez/TFG_MicrobialCommunity), a genome-scale metabolic model of an organism or community that the file does not name: 22 reactions and 36 genes.
The model file names no subsystems; reactions are grouped by the subsystem or pathway that their identifiers have in BiGG, VMH, KEGG or MetaCyc, so a group may be only a fragment of its pathway.

- 2 H2O + NAD + 1-Pyrroline-5-carboxylate ⇌ NADH + L-Glutamate + H+ in the cytosol_0. L-1-Pyrroline-5-carboxylate:NAD+ oxidoreductase (EC 1.5.1.12), encoded by kb|g.684.peg.4670.
- 2 H2O + NADP + 1-Pyrroline-5-carboxylate ⇌ NADPH + L-Glutamate + H+ in the cytosol_0. Reaction Added from: gene association: original name:L-1-Pyrroline-5-carboxylate:NAD+ oxidoreductase added from:Arthrobacter_aurescens_TC1_SEED_model (EC 1.5.1.12), no gene assigned.
- NADP + 2 L-Glutamate ⇌ NADPH + 2-Oxoglutarate + L-Glutamine + H+ in the cytosol_0. L-Glutamate:NADP+ oxidoreductase (transaminating) (EC 1.4.1.13), encoded by kb|g.684.peg.775 and kb|g.684.peg.668.
- 2-Oxoglutarate + L-Alanine ⇌ Pyruvate + L-Glutamate in the cytosol_0. Reaction Added from: gene association: original name:L-Alanine:2-oxoglutarate aminotransferase added from:Arthrobacter_aurescens_TC1_SEED_model (EC 2.6.1.2), no gene assigned.
- L-Alanine + Glyoxalate ⇌ Pyruvate + Glycine in the cytosol_0. L-Alanine:glyoxylate aminotransferase (EC 2.6.1.44), encoded by kb|g.684.peg.2988 and kb|g.684.peg.2988.
- H2O + NAD + L-Alanine ⇌ NADH + NH3 + Pyruvate + H+ in the cytosol_0. L-Alanine:NAD+ oxidoreductase (deaminating) (EC 1.4.1.1), encoded by kb|g.684.peg.3117 or kb|g.684.peg.3926 or kb|g.684.peg.4191 or kb|g.684.peg.3767.
- ATP + NH3 + L-Glutamate ⇌ ADP + Phosphate + L-Glutamine + H+ in the cytosol_0. L-Glutamate:ammonia ligase (ADP-forming) (EC 6.3.1.2), encoded by kb|g.684.peg.435 or kb|g.684.peg.378.
- NAD + 2 L-Glutamate ⇌ NADH + 2-Oxoglutarate + L-Glutamine + H+ in the cytosol_0. Reaction Added from: gene association: original name:L-glutamate:NAD+ oxidoreductase (transaminating) added from:Arthrobacter_aurescens_TC1_SEED_model (EC 1.4.1.14), no gene assigned.
- H2O + NADP + L-Glutamate ⇌ NADPH + NH3 + 2-Oxoglutarate + H+ in the cytosol_0. L-Glutamate:NADP+ oxidoreductase (deaminating) (EC 1.4.1.3, 1.4.1.4), encoded by kb|g.684.peg.2906.
- 2-Oxoglutarate + GABA ⇌ L-Glutamate + 4-Oxobutanoate in the cytosol_0. 4-Aminobutanoate:2-oxoglutarate aminotransferase (EC 2.6.1.19), encoded by kb|g.684.peg.2749.
- H2O + L-Glutamine ⇌ NH3 + L-Glutamate in the cytosol_0. L-Glutamine amidohydrolase (EC 3.5.1.2, 3.5.1.38, 6.3.5.4), encoded by kb|g.684.peg.2985 or kb|g.684.peg.2323.
- 2-Oxoglutarate + L-Aspartate ⇌ L-Glutamate + Oxaloacetate in the cytosol_0. L-Aspartate:2-oxoglutarate aminotransferase (EC 2.6.1.1), encoded by kb|g.684.peg.4126 or kb|g.684.peg.914 or kb|g.684.peg.3064 or kb|g.684.peg.1315 or kb|g.684.peg.2493 or kb|g.684.peg.1824 or kb|g.684.peg.1680 or kb|g.684.peg.2599 or kb|g.684.peg.2494.
- L-Glutamate + H+ → CO2 + GABA in the cytosol_0. L-Glutamate 1-carboxy-lyase (EC 4.1.1.15), encoded by kb|g.684.peg.3917.
- H2O + NAD + L-Glutamate ⇌ NADH + NH3 + 2-Oxoglutarate + H+ in the cytosol_0. L-Glutamate:NAD+ oxidoreductase (deaminating) (EC 1.4.1.2, 1.4.1.3, 1.4.1.4), encoded by kb|g.684.peg.3821 or kb|g.684.peg.1269.
- L-Glutamine + D-fructose-6-phosphate ⇌ L-Glutamate + D-Glucosamine phosphate in the cytosol_0. L-Glutamine:D-fructose-6-phosphate aminotransferase (hexose (EC 2.6.1.16), encoded by kb|g.684.peg.2378.
- H2O + O2 + L-Aspartate ⇌ NH3 + H2O2 + Oxaloacetate in the cytosol_0. L-Aspartic acid:oxygen oxidoreductase (deaminating) (EC 1.4.3.16, 1.4.3.2), encoded by kb|g.684.peg.1736.
- H2O + NAD + 4-Oxobutanoate ⇌ NADH + Succinate + 2 H+ in the cytosol_0. Reaction Added from: gene association: original name:Succinate-semialdehyde:NAD+ oxidoreductase added from:Arthrobacter_aurescens_TC1_SEED_model (EC 1.2.1.16, 1.2.1.24), no gene assigned.
- H2O + NADP + 4-Oxobutanoate ⇌ NADPH + Succinate + 2 H+ in the cytosol_0. Succinate-semialdehyde:NADP+ oxidoreductase (EC 1.2.1.16, 1.2.1.79), encoded by kb|g.684.peg.4098 or kb|g.684.peg.4728 or kb|g.684.peg.4124 or kb|g.684.peg.437.
- L-Aspartate ⇌ NH3 + Fumarate in the cytosol_0. L-Aspartate ammonia-lyase (EC 3.5.1.38, 4.3.1.1), encoded by kb|g.684.peg.4228 or kb|g.684.peg.3866.
- NH3 + L-Aspartate ⇌ H2O + L-Asparagine in the cytosol_0. Reaction Added from: gene association: original name:L-Asparagine amidohydrolase added from:Arthrobacter_aurescens_TC1_SEED_model (EC 3.5.1.1, 3.5.1.38), no gene assigned.
- ATP + L-Aspartate + Citrulline → PPi + AMP + L-Argininosuccinate in the cytosol_0. L-Citrulline:L-aspartate ligase (AMP-forming) (EC 6.3.4.5), encoded by kb|g.684.peg.45.
- L-Argininosuccinate → L-Arginine + Fumarate in the cytosol_0. N-(L-Argininosuccinate) arginie-lyase (EC 4.3.2.1), encoded by kb|g.684.peg.672.

Genes: kb|g.684.peg.4670, kb|g.684.peg.672, kb|g.684.peg.4228, kb|g.684.peg.3866, kb|g.684.peg.775, kb|g.684.peg.668, kb|g.684.peg.2988, kb|g.684.peg.435, kb|g.684.peg.378, kb|g.684.peg.2906, kb|g.684.peg.2749, kb|g.684.peg.3117, kb|g.684.peg.3926, kb|g.684.peg.4191, kb|g.684.peg.3767, kb|g.684.peg.4098, kb|g.684.peg.4728, kb|g.684.peg.4124, kb|g.684.peg.437, kb|g.684.peg.1736, kb|g.684.peg.2985, kb|g.684.peg.2323, kb|g.684.peg.4126, kb|g.684.peg.914, kb|g.684.peg.3064, kb|g.684.peg.1315, kb|g.684.peg.2493, kb|g.684.peg.1824, kb|g.684.peg.1680, kb|g.684.peg.2599, kb|g.684.peg.2494, kb|g.684.peg.45, kb|g.684.peg.3917, kb|g.684.peg.3821, kb|g.684.peg.1269, kb|g.684.peg.2378

Subsystem: Alanine, aspartate and glutamate metabolism